Cardiolipin Biosynthesis CL(i-12:0/i-19:0/i-15:0/18:2(9Z,11Z)) (SMP0053486, PW054394)

Organism: Homo sapiens
Category: Disease

Description:
Cardiolipin (CL) is an important component of the inner mitochondrial membrane where it constitutes about 20% of the total lipid composition. It is essential for the optimal function of numerous enzymes that are involved in mitochondrial energy metabolism. (Wikipedia) Cardiolipin biosynthesis occurs mainly in the mitochondria, but there also exists an alternative synthesis route for CDP-diacylglycerol that takes place in the endoplasmic reticulum. This second route may supplement this pathway. All membrane-localized enzymes are coloured dark green in the image. First, dihydroxyacetone phosphate (or glycerone phosphate) from glycolysis is used by the cytosolic enzyme glycerol-3-phosphate dehydrogenase [NAD(+)] to synthesize sn-glycerol 3-phosphate. Second, the mitochondrial outer membrane enzyme glycerol-3-phosphate acyltransferase esterifies an acyl-group to the sn-1 position of sn-glycerol 3-phosphate to form 1-acyl-sn-glycerol 3-phosphate (lysophosphatidic acid or LPA). Third, the enzyme 1-acyl-sn-glycerol-3-phosphate acyltransferase converts LPA into phosphatidic acid (PA or 1,2-diacyl-sn-glycerol 3-phosphate) by esterifying an acyl-group to the sn-2 position of the glycerol backbone. PA is then transferred to the inner mitochondrial membrane to continue cardiolipin synthesis. Fourth, magnesium-dependent phosphatidate cytidylyltransferase catalyzes the conversion of PA into CDP-diacylglycerol. Fifth, CDP-diacylglycerol--glycerol-3-phosphate 3-phosphatidyltransferase synthesizes phosphatidylglycerophosphate (PGP). Sixth, phosphatidylglycerophosphatase and protein-tyrosine phosphatase dephosphorylates PGP to form phosphatidylglycerol (PG). Last, cardiolipin synthase catalyzes the synthesis of cardiolipin by transferring a phosphatidyl group from a second CDP-diacylglycerol to PG. It requires a divalent metal cation cofactor. Newly synthesized cardiolipins undergo remodeling, a process carried out by the enzyme tafazzin. A mutated tafazzin gene disrupts this post-synthetic remodeling and causes Barth syndrome (BTHS), an X-linked human disease (PMID: 16973164). BTHS patients seem to lack acyl specificity and consequently, many potential cardiolipin species can exist (PMID: 16226238).

Reactions:
1. NADH + Dihydroxyacetone phosphate + Hydrogen Ion => NAD + Glycerol 3-phosphate; catalyst: Glycerol-3-phosphate dehydrogenase [NAD(+)], cytoplasmic (GPD1)
2. Isododecanoyl-CoA + Glycerol 3-phosphate => Coenzyme A + LPA(i-12:0/0:0); catalyst: Glycerol-3-phosphate acyltransferase 1, mitochondrial (GPAM)
3. LPA(i-12:0/0:0) + Isononadecanoyl-CoA => Coenzyme A + PA(i-12:0/i-19:0); catalyst: 1-acyl-sn-glycerol-3-phosphate acyltransferase epsilon (AGPAT5)
4. Cytidine triphosphate + PA(i-12:0/i-19:0) => CDP-DG(i-12:0/i-19:0) + Pyrophosphate; catalyst: Phosphatidate cytidylyltransferase 2 (CDS2); EC 2.7.7.41
5. CDP-DG(i-12:0/i-19:0) + Glycerol 3-phosphate => Cytidine monophosphate + PGP(i-12:0/i-19:0); catalyst: CDP-diacylglycerol--glycerol-3-phosphate 3-phosphatidyltransferase, mitochondrial (PGS1); EC 2.7.8.5
6. Water + PGP(i-12:0/i-19:0) => PG(i-12:0/i-19:0) + Phosphate; catalyst: Phosphatidylglycerophosphatase and protein-tyrosine phosphatase 1 (PTPMT1)
7. CDP-DG(i-15:0/18:2(9Z,11Z)) + PG(i-12:0/i-19:0) => Cytidine monophosphate + CL(i-12:0/i-19:0/i-15:0/18:2(9Z,11Z)); catalyst: Cardiolipin synthase (CRLS1)

Linked pathways:
Glycolysis via Dihydroxyacetone phosphate

Proteins:
Phosphatidate cytidylyltransferase 2 (CDS2, O95674); Cardiolipin synthase (CRLS1, Q9UJA2); CDP-diacylglycerol--glycerol-3-phosphate 3-phosphatidyltransferase, mitochondrial (PGS1, Q32NB8); Glycerol-3-phosphate acyltransferase 1, mitochondrial (GPAM, Q9HCL2); Glycerol-3-phosphate dehydrogenase [NAD(+)], cytoplasmic (GPD1, P21695); Phosphatidylglycerophosphatase and protein-tyrosine phosphatase 1 (PTPMT1, Q8WUK0); 1-acyl-sn-glycerol-3-phosphate acyltransferase epsilon (AGPAT5, Q9NUQ2)

Metabolites:
CDP-DG(i-12:0/i-19:0); CDP-DG(i-15:0/18:2(9Z,11Z)); CL(i-12:0/i-19:0/i-15:0/18:2(9Z,11Z)); Coenzyme A; Cytidine monophosphate; Cytidine triphosphate; Dihydroxyacetone phosphate; Glycerol 3-phosphate; Hydrogen Ion; Isododecanoyl-CoA; Isononadecanoyl-CoA; LPA(i-12:0/0:0); NAD; NADH; PA(i-12:0/i-19:0); PG(i-12:0/i-19:0); PGP(i-12:0/i-19:0); Phosphate; Pyrophosphate; Water

References:
PMID 16678169, PMID 21173190, PMID 22409430, PMID 18238778, PMID 16460752, PMID 24549054, PMID 7772607, PMID 14702039, PMID 17974005